AGORA2 Neisseria meningitidis 2842STDY5881431: Vitamin B2 metabolism
Organism: Neisseria meningitidis 2842STDY5881431
11 reactions and 8 genes.
Reactions are grouped by the subsystem they have in other AGORA2 strains.

- D-ribulose 5-phosphate(2-) → 3,4-dihydroxy-2-butanone 4-phosphate + Formate + proton in the cytoplasm. 3,4-Dihydroxy-2-butanone-4-phosphate synthase (EC 4.1.99.12), encoded by A1S89_RS01555 and (A1S89_RS01545 or A1S89_RS01555). MetaNetX MNXR26412.
- 4-(1-D-Ribitylamino)-5-aminouracil + 3,4-dihydroxy-2-butanone 4-phosphate → 6,7-Dimethyl-8-(1-D-ribityl)lumazine + 2 Water + hydrogenphosphate in the cytoplasm. riboflavin synthase (EC 2.5.1.9), encoded by A1S89_RS01300. MetaNetX MNXR82301.
- 2 6,7-Dimethyl-8-(1-D-ribityl)lumazine → 4-(1-D-Ribitylamino)-5-aminouracil + Riboflavin in the cytoplasm. riboflavin synthase (EC 2.5.1.9), no gene assigned. MetaNetX MNXR84099.
- ATP + Riboflavin → ADP + FMN + proton in the cytoplasm. Riboflavin Kinase (EC 2.7.1.26), encoded by A1S89_RS09300 and A1S89_RS09300. KEGG R00549; MetaNetX MNXR103429.
- ATP + FMN + proton → Flavin adenine dinucleotide oxidized + Diphosphate in the cytoplasm. FMN Adenylyltransferase (EC 2.7.7.2), encoded by A1S89_RS09300 and A1S89_RS09300. Rhea 17240; KEGG R00161; MetaNetX MNXR95501.
- GTP + 3 Water → 2,5-Diamino-6-hydroxy-4-(5-phosphoribosylamino)-pyrimidine + Formate + 2 proton + Diphosphate in the cytoplasm. GTP cyclohydrolase II (EC 3.5.4.25), encoded by A1S89_RS01545 or A1S89_RS01555. MetaNetX MNXR2835.
- 2,5-Diamino-6-hydroxy-4-(5-phosphoribosylamino)-pyrimidine + Water + proton → 5-Amino-6-(5-phosphoribosylamino)uracil + Ammonium in the cytoplasm. diaminohydroxyphosphoribosylaminopyrimidine deaminase (EC 3.5.4.26), encoded by A1S89_RS04375 and A1S89_RS04375. MetaNetX MNXR82287.
- 5-Amino-6-(5-phosphoribosylamino)uracil + proton + Nicotinamide adenine dinucleotide phosphate - reduced → 5-Amino-6-(5-phosphoribitylamino)uracil + Nicotinamide adenine dinucleotide phosphate in the cytoplasm. 5-amino-6-(5-phosphoribosylamino)uracil reductase (EC 1.1.1.193), encoded by A1S89_RS04375. MetaNetX MNXR745.
- 5-Amino-6-(5-phosphoribitylamino)uracil + Water → 4-(1-D-Ribitylamino)-5-aminouracil + hydrogenphosphate in the cytoplasm. pyrimidine phosphatase (EC 3.1.3.-), no gene assigned. MetaNetX MNXR4352.
- ATP + GTP → AMP + Guanosine 3-diphosphate 5-triphosphate + proton in the cytoplasm. GTP diphosphokinase (EC 2.7.6.5), encoded by A1S89_RS06095 or A1S89_RS05420. MetaNetX MNXR69192.
- Water + NMN → hydrogenphosphate + N-Ribosylnicotinamide in the cytoplasm. 5-Nucleotidase (dTMP) (EC 3.1.3.35, 3.1.3.5, 3.1.3.89), encoded by A1S89_RS10325. MetaNetX MNXR15016.

Genes: A1S89_RS04375, A1S89_RS01555, A1S89_RS01545, A1S89_RS09300, A1S89_RS06095, A1S89_RS05420, A1S89_RS10325, A1S89_RS01300